One subsystem of E. coli iJR904 (bioasp/meneco-pp), a genome-scale metabolic model of an organism or community that the file does not name: 129 reactions.
The model file names no subsystems; reactions are grouped by the subsystem or pathway that their identifiers have in BiGG, VMH, KEGG or MetaCyc, so a group may be only a fragment of its pathway.

reaction | equation | compartment | EC | gene rule | PMID
3-(3-hydroxy-phenyl)propionate hydroxylase | 3-(3-hydroxy-phenyl)propionate + H+ + NADH + O2 -> H2O + NAD+ + 3-(2,3-Dihydroxyphenyl)propanoate | cytosol | 1.14.13.127 | - | -
3-keto-L-gulonate kinase | 3-Dehydro-L-gulonate + ATP C10H12N5O13P3 -> ADP C10H12N5O10P2 + H+ + 3-keto-L-gulonate-6-phosphate | cytosol | 2.7.1.53 | - | -
3-keto-L-gulonate 6-phosphate decarboxylase | 3-keto-L-gulonate-6-phosphate + H+ -> CO2 + xu5p-L | cytosol | 4.1.1.85 | - | -
L-xylulose 5-phosphate 3-epimerase | xu5p-L -> ru5p-L | cytosol | 5.-.-.-, 5.1.3.22 | - | -
L-ribulose-phosphate 4-epimerase | ru5p-L <-> xu5p-D | cytosol | 5.1.3.4 | - | -
Alpha-amylase (periplasm) | 1,4-alpha-D-glucan -> Maltohexaose | periplasm | - | - | -
Arbutin 6-phosphate glucohydrolase | Arbutin 6-phosphate + H2O -> D-Glucose 6-phosphate + Hydroquinone | cytosol | 3.2.1.86 | - | -
Fructoselysine phosphate deglycase | Fructoselysine Phosphate + H2O <-> D-Glucose 6-phosphate + lys-L | cytosol | - | - | -
Phosphoglucomutase | D-Glucose 1-phosphate <-> D-Glucose 6-phosphate | cytosol | 5.4.2.2, 5.4.2.5, 5.4.2.8 | - | -
Alpha,alpha-trehalose-phosphate synthase (UDP-forming) | D-Glucose 6-phosphate + UDPglucose -> Alpha,alpha'-Trehalose 6-phosphate + H+ + UDP C9H11N2O12P2 | cytosol | 2.4.1.15 | - | -
Trehalose-phosphatase | H2O + Alpha,alpha'-Trehalose 6-phosphate -> Phosphate + Trehalose | cytosol | 3.1.3.12 | - | -
Alpha,alpha-trehalase | H2O + Trehalose -> 2 glc-D | cytosol | 3.2.1.28 | - | -
D-glucose O-acetyltransferase | Acetyl-CoA + glc-D <-> acglc-D + CoA | cytosol | 2.3.1.79 | - | -
Xylose isomerase | glc-D <-> D-Fructose | cytosol | 5.3.1.5 | - | -
Acetyl-CoA:acetoacetyl-CoA transferase | Acetoacetate + Acetyl-CoA -> Acetate + Acetoacetyl-CoA | cytosol | 2.8.3.8, 2.8.3.9 | - | -
N-acetylmuramate 6-phosphate hydrolase | N-acetylmuramate 6-phosphate + H2O -> lac-D + N-Acetyl-D-glucosamine 6-phosphate | cytosol | 4.2.1.126 | - | -
Adenosine hydrolase | Adenosine + H2O -> rib-D + Adenine | cytosol | 3.2.2.1, 3.2.2.7, 3.2.2.8 | - | -
Ribokinase | ATP C10H12N5O13P3 + rib-D -> ADP C10H12N5O10P2 + H+ + Alpha-D-Ribose 5-phosphate | cytosol | 2.7.1.15 | - | -
Phosphopentomutase | Alpha-D-Ribose 1-phosphate <-> Alpha-D-Ribose 5-phosphate | cytosol | 5.4.2, 5.4.2.2, 5.4.2.7 | - | -
Ribose 5-phosphate phosphatase | H2O + Alpha-D-Ribose 5-phosphate -> rib-D + Phosphate | cytosol | - | - | -
Aldehyde dehydrogenase (phenylacetaldehyde, NAD) | H2O + NAD+ + Phenylacetaldehyde <-> 2 H+ + Phenylacetic acid + NADH | cytosol | 1.2.1.39, 1.2.1.5 | - | -
Phenylacetate-CoA ligase | ATP C10H12N5O13P3 + CoA + Phenylacetic acid -> Diphosphate + AMP C10H12N5O7P + Phenylacetyl-CoA | cytosol | 6.2.1.30 | - | -
Ring 1,2-phenylacetyl-CoA epoxidase (NADPH) | H+ + NADPH + O2 + Phenylacetyl-CoA -> NADP+ + H2O + Ring 1,2-epoxyphenylacetyl-CoA | cytosol | - | - | -
Ring 1,2-epoxyphenylacetyl-CoA isomerase (oxepin-CoA forming) | Ring 1,2-epoxyphenylacetyl-CoA <-> 2-oxepin-2(3H)-ylideneacetyl-CoA | cytosol | - | - | -
Oxepin-CoA hydrolase/ 3-oxo-5,6-dehydrosuberyl-CoA semialdehyde dehydrogenase (NADP+) | 2-oxepin-2(3H)-ylideneacetyl-CoA + 2 H2O + NADP+ -> 2 H+ + NADPH + 3-oxo-5,6-dehydrosuberyl-CoA | cytosol | - | - | -
Aldehyde dehydrogenase (propanal, NADP) | H2O + NADP+ + Propanal -> 2 H+ + NADPH + Propionate (n-C3:0) | cytosol | - | - | -
Acetate-CoA ligase (ADP-forming) | ATP C10H12N5O13P3 + CoA + Propionate (n-C3:0) -> ADP C10H12N5O10P2 + Propanoyl-CoA + Phosphate | cytosol | 6.2.1.13 | - | -
2-methylcitrate synthase | H2O + Oxaloacetate + Propanoyl-CoA -> H+ + 2-Methylcitrate + CoA | cytosol | 2.3.3.5 | - | -
2-methylcitrate dehydratase | 2-Methylcitrate -> H2O + Cis-2-Methylaconitate | cytosol | 4.2.1.79 | - | -
2-methylisocitrate dehydratase | Cis-2-Methylaconitate + H2O <-> Methylisocitrate | cytosol | 4.2.1.99 | - | -
Methylisocitrate lyase | Methylisocitrate <-> Pyruvate + Succinate | cytosol | 4.1.3.30 | - | -
2-dehydro-3-deoxy-6-phosphogalactonate aldolase | 2-Dehydro-3-deoxy-D-galactonate 6-phosphate <-> Pyruvate + Glyceraldehyde 3-phosphate | cytosol | 4.1.2.21, 4.1.2.55 | - | -
Tagatose-bisphosphate aldolase | tagdp-D <-> Glyceraldehyde 3-phosphate + Dihydroxyacetone phosphate | cytosol | 4.1.2.40 | - | -
L-fuculose 1-phosphate aldolase | L-Fuculose 1-phosphate <-> lald-L + Dihydroxyacetone phosphate | cytosol | 4.1.2.17 | - | -
Glycerol-3-phosphate dehydrogenase (NADP) | Glycerol 3-phosphate + NADP+ <-> H+ + NADPH + Dihydroxyacetone phosphate | cytosol | 1.1.1.94 | - | -
Lacaldehyde reductase (S-propane-1,2-diol forming) | H+ + lald-L + NADH <-> (S)-Propane-1,2-diol + NAD+ | cytosol | 1.1.1.77 | - | -
Propanoyl-CoA: succinate CoA-transferase | Propanoyl-CoA + Succinate -> Succinyl-CoA + Propionate (n-C3:0) | cytosol | 2.8.3.1 | - | -
Propionate kinase | ADP C10H12N5O10P2 + Propanoyl phosphate <-> ATP C10H12N5O13P3 + Propionate (n-C3:0) | cytosol | 2.7.2.15 | - | -
Methylmalonyl-CoA mutase | Succinyl-CoA -> (S)-Methylmalonyl-CoA | cytosol | - | - | -
Phosphate acetyltransferase | Phosphate + Propanoyl-CoA -> Propanoyl phosphate + CoA | cytosol | 2.3.1.222, 2.3.1.8 | - | -
Aldehyde dehydrogenase (butanal, NAD) | Butanal C4H8O + H2O + NAD+ -> Butyrate (n-C4:0) + 2 H+ + NADH | cytosol | - | - | -
Acetyl-CoA:butyrate-CoA transferase | Acetyl-CoA + Butyrate (n-C4:0) -> Acetate + Butanoyl-CoA | cytosol | 2.8.3.8 | - | -
Allose 6-phosphate isomerase | D-Allose 6-phosphate <-> Allulose 6-phosphate | cytosol | 5.3.1.6 | - | -
Allulose 6-phosphate epimerase | Allulose 6-phosphate <-> D-Fructose 6-phosphate | cytosol | 5.1.3, 5.1.3.- | - | -
D-fructose 6-phosphate phosphatase | D-Fructose 6-phosphate + H2O -> Phosphate + D-Fructose | cytosol | - | - | -
Sorbitol-6-phosphate dehydrogenase | NAD+ + D-Sorbitol 6-phosphate <-> H+ + D-Fructose 6-phosphate + NADH | cytosol | 1.1.1.140 | - | -
Allantoate amidohydrolase | Allantoate + 2 H+ + 2 H2O -> (-)-Ureidoglycolate + CO2 + 2 Ammonium | cytosol | 3.5.3.9 | - | -
Ureidoglycolate dehydrogenase | NAD+ + (-)-Ureidoglycolate -> H+ + Oxalureate + NADH | cytosol | 1.1.1.154, 1.1.1.350 | - | -
N-acetyl-D-mannosamine kinase | N-Acetyl-D-mannosamine + ATP C10H12N5O13P3 -> ADP C10H12N5O10P2 + H+ + N-Acetyl-D-mannosamine 6-phosphate | cytosol | 2.7.1.60 | - | -
L-arabinose isomerase | arab-L <-> rbl-L | cytosol | 5.3.1.4, 5.3.1.5 | - | -
L-ribulokinase (L-ribulose) | ATP C10H12N5O13P3 + rbl-L -> ADP C10H12N5O10P2 + H+ + ru5p-L | cytosol | 2.7.1.16 | - | -
L-ascorbate 6-phosphate lactonase | L-ascorbate-6-phosphate + H2O -> H+ + 3-keto-L-gulonate-6-phosphate | cytosol | 3.1.1, 3.1.1.- | - | -
Cinnamate dioxygenase | Trans-Cinnamate + H+ + NADH + O2 -> NAD+ + Cis-3-(3-carboxyethenyl)-3,5-cyclohexadiene-1,2-diol | cytosol | 1.14.12.19 | - | -
2,3-dihydroxycinnamate dehydrogenase | Cis-3-(3-carboxyethenyl)-3,5-cyclohexadiene-1,2-diol + NAD+ -> H+ + 2,3-dihydroxicinnamic acid + NADH | cytosol | 1.3.1.87 | - | -
2,3-dihydroxycinnamate 1,2-dioxygenase | 2,3-dihydroxicinnamic acid + O2 -> H+ + 2-hydroxy-6-ketononatrienedioate | cytosol | 1.13.11.16 | - | -
2,3-diaminopropionate amonnia lyase | 2,3-diaminopropionate + H2O -> Pyruvate + 2 Ammonium | cytosol | 4.3.1.15 | - | -
2,3-dehydroadipyl-CoA hydratase | 2,3-dehydroadipyl-CoA + H2O <-> (3S)-3-Hydroxyadipyl-CoA | cytosol | 4.2.1.17 | - | -
3-hydroxyadipyl-CoA dehydrogenase (NAD+) | (3S)-3-Hydroxyadipyl-CoA + NAD+ <-> H+ + 3-Oxoadipyl-CoA + NADH | cytosol | 1.1.1.157, 1.1.1.35 | - | -
Dihydroxyacetone phosphotransferase | Dihydroxyacetone + Phosphoenolpyruvate -> Pyruvate + Dihydroxyacetone phosphate | cytosol | 2.7.1.121 | - | -
2,5-diketo-D-gluconate reductase | 2,5-diketo-D-gluconate + H+ + NADPH -> NADP+ + 2-Dehydro-L-gulonate | cytosol | - | - | -
2-Dehydro-L-gulonate reductase to gluconate (NADH) | 2-Dehydro-L-gulonate + H+ + NADH -> D-Gluconate + NAD+ | cytosol | - | - | -
5-dehydro-D-gluconate reductase | 5-Dehydro-D-gluconate + H+ + NADPH <-> NADP+ + D-Gluconate | cytosol | 1.1.1, 1.1.1.69 | - | -
Gluconokinase | ATP C10H12N5O13P3 + D-Gluconate -> ADP C10H12N5O10P2 + H+ + 6-Phospho-D-gluconate | cytosol | 2.7.1.12 | - | -
2-Dehydro-L-gulonate reductase to gluconate (NADPH) | 2-Dehydro-L-gulonate + H+ + NADPH -> NADP+ + D-Gluconate | cytosol | - | - | -
2-dehydro-L-gulonate reductase (NADH) | 2-Dehydro-L-gulonate + H+ + NADH -> idon-L + NAD+ | cytosol | - | - | -
2,5-diketo-D-gluconate reductase (NADH) | 2,5-diketo-D-gluconate + H+ + NADH -> 5-Dehydro-D-gluconate + NAD+ | cytosol | - | - | -
L-indonate 5-dehydrogenase (NADP) | 5-Dehydro-D-gluconate + H+ + NADPH -> NADP+ + idon-L | cytosol | 1.1.1.264 | - | -
2,5-diketo-D-gluconate reductase (NADPH) | 2,5-diketo-D-gluconate + H+ + NADPH -> 5-Dehydro-D-gluconate + NADP+ | cytosol | 1.1.1, 1.1.1.215 | - | -
D(-)-tartrate dehydratase | tartr-D -> H2O + Oxaloacetate | cytosol | 4.2.1.81 | - | -
L-fucose isomerase | fuc-L <-> fcl-L | cytosol | 5.3.1.3 | - | -
L-fuculokinase | ATP C10H12N5O13P3 + fcl-L -> ADP C10H12N5O10P2 + H+ + L-Fuculose 1-phosphate | cytosol | 2.7.1.51 | - | -
Fructose-1-phosphate kinase | ATP C10H12N5O13P3 + D-Fructose 1-phosphate -> ADP C10H12N5O10P2 + H+ + D-Fructose 1,6-bisphosphate | cytosol | 2.7.1.56 | - | -
Fructoselysine 3-epimerase | Psicoselysine <-> Fructoselysine | cytosol | - | - | -
Fructoselysine Kinase | ATP C10H12N5O13P3 + Fructoselysine -> ADP C10H12N5O10P2 + H+ + Fructoselysine Phosphate | cytosol | - | - | -
Glycerol-3-phosphatase | Glycerol 3-phosphate + H2O -> Phosphate + Glycerol | cytosol | 3.1.3.2, 3.1.3.21 | - | -
Galactarate dehydratase | galct-D -> H2O + 5-Dehydro-4-deoxy-D-glucarate | cytosol | 4.2.1.42 | - | -
L-galactonate oxidoreductase | galctn-L + NAD+ -> H+ + D-Tagaturonate + NADH | cytosol | 1.1.1. | - | -
Glucuronate isomerase (D-galacturonate) | D-Galacturonate <-> D-Tagaturonate | cytosol | 5.3.1.12 | - | -
Galactonate dehydratase | galctn-D -> 2-Dehydro-3-deoxy-D-galactonate + H2O | cytosol | 4.2.1.140, 4.2.1.6 | - | -
Aldose-1-epimerase | gal-bD -> D-Galactose | periplasm | 5.1.3.3 | - | -
A-galactosidase (melibiose) | H2O + Melibiose C12H22O11 -> D-Galactose + glc-D | cytosol | 3.2.1.22 | - | -
Galactokinase | ATP C10H12N5O13P3 + D-Galactose <-> ADP C10H12N5O10P2 + H+ + Alpha-D-Galactose 1-phosphate | cytosol | 2.7.1.6 | - | -
Gamma glutamyl putrescine synthase | ATP C10H12N5O13P3 + glu-L + Putrescine -> ADP C10H12N5O10P2 + H+ + Gamma-glutamyl-putrescine + Phosphate | cytosol | 6.3.1.11 | - | -
Glucarate dehydratase | D-Glucarate -> H2O + 5-Dehydro-4-deoxy-D-glucarate | cytosol | 4.2.1.40 | - | -
Glucuronate isomerase (D-glucuronate) | D-Glucuronate <-> D-Fructuronate | cytosol | 5.3.1.12 | - | -
2-hydroxy-6-ketonona-2,4-dienedioic acid hydrolase | H2O + 2-Hydroxy-6-oxonona-2,4-diene-1,9-dioate -> Succinate + H+ + 2-Oxopent-4-enoate | cytosol | 3.7.1.14 | - | -
2-oxopent-4-enoate hydratase | H2O + 2-Oxopent-4-enoate -> 4-Hydroxy-2-oxopentanoate | cytosol | 4.2.1.80 | - | -
Hydroxypyruvate isomerase | Hydroxypyruvate <-> 2-Hydroxy-3-oxopropanoate | cytosol | 5.3.1.22 | - | -
Hydroxypyruvate reductase (NADH) | H+ + Hydroxypyruvate + NADH -> NAD+ + (R)-Glycerate | cytosol | 1.1.1.26, 1.1.1.29, 1.1.1.81 | - | -
Hydroxypyruvate reductase (NADPH) | H+ + Hydroxypyruvate + NADPH -> NADP+ + (R)-Glycerate | cytosol | 1.1.1, 1.1.1.79, 1.1.1.81 | - | -
Lyxose isomerase | lyx-L -> xylu-L | cytosol | 5.3.1.- | - | -
Malate decarboxylating oxidoreductase (decarboxylating) | mal-D + NAD+ -> Pyruvate + CO2 + NADH | cytosol | 1.1.1.83 | - | -
2-O-alpha-mannosyl-6-phosphate-D-glycerate hydrolase | H2O + 2(alpha-D-Mannosyl-6-phosphate)-D-glycerate -> D-Mannose 6-phosphate + (R)-Glycerate | cytosol | 3.2.1.170 | - | -
Mannose 6-phosphate phosphatase | H2O + D-Mannose 6-phosphate -> Phosphate + D-Mannose | cytosol | - | - | -
Phosphomannomutase | D-Mannose 1-phosphate <-> D-Mannose 6-phosphate | cytosol | 5.4.2.8 | - | -
Maltodextrin glucosidase (maltotriose) | H2O + Maltotriose C18H32O16 -> glc-D + Maltose C12H22O11 | cytosol | 3.2.1.20 | - | -
Amylomaltase (maltotriose) | Maltose C12H22O11 + Maltotriose C18H32O16 -> Maltotetraose + glc-D | cytosol | 2.4.1.25 | - | -
Amylomaltase (maltotetraose) | Maltose C12H22O11 + Maltotetraose -> glc-D + Maltopentaose | cytosol | 2.4.1.25 | - | -
Amylomaltase (maltopentaose) | Maltose C12H22O11 + Maltopentaose -> Maltohexaose + glc-D | cytosol | 2.4.1.25 | - | -
Amylomaltase (maltohexaose) | Maltose C12H22O11 + Maltohexaose -> glc-D + Maltoheptaose | cytosol | 2.4.1.25 | - | -
Maltodextrin glucosidase (maltohexaose) | H2O + Maltohexaose -> glc-D + Maltopentaose | cytosol | 3.2.1.20 | - | -
Maltodextrin glucosidase (maltopentaose) | H2O + Maltopentaose -> Maltotetraose + glc-D | cytosol | 3.2.1.20, 3.2.1.74 | - | -
Maltose O-acetyltransferase | Acetyl-CoA + Maltose C12H22O11 <-> Acetyl-maltose + CoA | cytosol | 2.3.1.79 | - | -
D-mannonate hydrolyase | D-Mannonate -> 2-Dehydro-3-deoxy-D-gluconate + H2O | cytosol | 4.2.1.8 | - | -
2-Oxobutanoate formate lyase | 2-Oxobutanoate + CoA -> Propanoyl-CoA + Formate | cytosol | 2.3.1, 2.3.1.54 | - | -
Oxalyl-CoA decarboxylase | H+ + Oxalyl-CoA -> CO2 + Formyl-CoA(4-) | cytosol | 4.1.1.8 | - | -
Phosphoglycolate phosphatase | 2-Phosphoglycolate + H2O -> Phosphate + Glycolate C2H3O3 | cytosol | 3.1.3.18 | - | -
Glycolate oxidase | Glycolate C2H3O3 + Ubiquinone-8 -> Glyoxylate + Ubiquinol-8 | cytosol | - | - | -
Glycolate oxidase | Glycolate C2H3O3 + Menaquinone 8 -> Menaquinol 8 + Glyoxylate | cytosol | - | - | -
Glycolate oxidase | 2-Demethylmenaquinone 8 + Glycolate C2H3O3 -> 2-Demethylmenaquinol 8 + Glyoxylate | cytosol | - | - | -
Phytase (periplasm) | 6 H2O + Myo-Inositol hexakisphosphate -> 6 Phosphate + Myo-Inositol | periplasm | - | - | -
Phosphopentomutase 2 (deoxyribose) | 2-Deoxy-D-ribose 1-phosphate <-> 2-Deoxy-D-ribose 5-phosphate | cytosol | 5.4.2.7 | - | -
Deoxyribose-phosphate aldolase | 2-Deoxy-D-ribose 5-phosphate -> Acetaldehyde + Glyceraldehyde 3-phosphate | cytosol | 4.1.2.4 | - | -
Aldehyde dehydrogenase (acetaldehyde, NADP) | Acetaldehyde + H2O + NADP+ -> Acetate + 2 H+ + NADPH | cytosol | 1.2.1.-, 1.2.1.4, 1.2.1.5 | - | -
Phenylpropanoate Dioxygenase | H+ + NADH + O2 + Phenylpropanoate -> Cis-3-(3-carboxyethyl)-3,5-cyclohexadiene-1,2-diol + NAD+ | cytosol | 1.14.12.19 | - | -
2,3-dihydroxyphenylpropionate dehydrogenase | Cis-3-(3-carboxyethyl)-3,5-cyclohexadiene-1,2-diol + NAD+ -> H+ + 3-(2,3-Dihydroxyphenyl)propanoate + NADH | cytosol | 1.3.1.87 | - | -
Ribose 1-phosphokinase | ATP C10H12N5O13P3 + Alpha-D-Ribose 1-phosphate -> ADP C10H12N5O10P2 + H+ + D-Ribose 1,5-bisphosphate | cytosol | - | - | -
L-rhamnose isomerase | L-Rhamnose <-> L-Rhamnulose | cytosol | 5.3.1.14 | - | -
Rhamnulokinase | ATP C10H12N5O13P3 + L-Rhamnulose -> ADP C10H12N5O10P2 + H+ + L-Rhamnulose 1-phosphate | cytosol | 2.7.1.5 | - | -
L(+)-tartrate dehydratase | tartr-L -> H2O + Oxaloacetate | cytosol | 4.2.1.32 | - | -
Taurine dioxygenase | 2-Oxoglutarate + O2 + Taurine C2H7NO3S -> Sulfite + CO2 + Succinate + H+ + Aminoacetaldehyde | cytosol | 1.14.11.17 | - | -
Alpha,alpha-trehalase (periplasm) | H2O + Trehalose -> 2 glc-D | periplasm | 3.2.1.28 | - | -
UDP-N-acetyl-D-galactosamine pyrophosphohydrolase (periplasm) | H2O + UDP-N-acetyl-D-galactosamine -> UMP C9H11N2O9P + N-Acetyl-D-galactosamine 1-phosphate + 2 H+ | periplasm | 3.6.1.45 | - | -
N-acetyl-D-galactosamine 1-phosphatase (periplasm) | N-Acetyl-D-galactosamine 1-phosphate + H2O -> N-Acetyl-D-galactosamine + Phosphate | periplasm | 3.1.3.10 | - | -
UDPgalactose pyrophosphohydrolase | H2O + UDPgalactose -> UMP C9H11N2O9P + Alpha-D-Galactose 1-phosphate + 2 H+ | periplasm | 3.6.1.45 | - | -
UDPglucose pyrophosphohydrolase | H2O + UDPglucose -> UMP C9H11N2O9P + D-Glucose 1-phosphate + 2 H+ | periplasm | 3.6.1.45, 3.6.1.8, 3.6.1.9 | - | -
UDP-D-glucuronate pyrophosphohydrolase (periplasm) | H2O + UDP-D-glucuronate -> UMP C9H11N2O9P + D-Glucuronate 1-phosphate + 2 H+ | periplasm | - | - | -
Uridine hydrolase | H2O + Uridine -> rib-D + Uracil | cytosol | 3.2.2.3 | - | -
Xylulokinase | ATP C10H12N5O13P3 + xylu-D -> ADP C10H12N5O10P2 + H+ + xu5p-D | cytosol | 2.7.1.17 | - | -

Subsystem: Alternate Carbon Metabolism